Sulfur cycle - Heyndrickxia coagulans 2-6
KEGG pathway bck01320
Organism: Heyndrickxia coagulans 2-6 (Prokaryotes > Bacteria > Bacilli > Heyndrickxia)
The steps and any description are KEGG's general ones. This genome's genes are matched to them by orthology.
Class: Pathway map

Sulfur is one of the six most common chemical elements CHNOPS that constitute living organisms. This map shows a biogeochemical cycle of sulfur compounds and how different microorganisms are responsible for chemical transformations under different environments including atmospheric, hydrospheric and lithospheric environments. Details of chemical reactions and responsible enzymes are shown in map00920 for Sulfur metabolism. Here chemical transformations are represented by KEGG modules, including sulfur reduction from elemental sulfur to hydrogen sulfide by sulfur-reducing bacteria and archaea, sulfide oxidation from hydrogen sulfide to elemental sulfur by sulfur-oxidizing phototrophs, sulfur oxidataion from thiosulfate to sulfate by sulfur-oxidizing chemotrophs, dissimilatory sulfate reduction by sulfate-reducing bacteria and archaea, and assimilatory sulfate reduction by both prokaryotes and eukaryotes excluding animals.

Assimilatory sulfate reduction, sulfate => H2S (module M00176, complete in this genome):
Step 1: Sulfate => Adenylyl sulfate. ATP + Sulfate <=> Diphosphate + Adenylyl sulfate (R00529, EC 2.7.7.4). Catalysed by sulfate adenylyltransferase: BCO26_0152.
Step 2: Adenylyl sulfate => 3'-Phosphoadenylyl sulfate. ATP + Adenylyl sulfate <=> ADP + 3'-Phosphoadenylyl sulfate (R00509, EC 2.7.1.25). Catalysed by adenylylsulfate kinase: cysC (BCO26_0153).
Step 3: 3'-Phosphoadenylyl sulfate => Sulfite. Thioredoxin + 3'-Phosphoadenylyl sulfate <=> Thioredoxin disulfide + Sulfite + Adenosine 3',5'-bisphosphate (R02021, EC 1.8.4.8). Catalysed by phosphoadenosine phosphosulfate reductase: cysH (BCO26_0243).
Step 4: Sulfite => Hydrogen sulfide. Hydrogen sulfide + 3 NADP+ + 3 H2O <=> Sulfite + 3 NADPH + 3 H+ (R00858, EC 1.8.1.2). Catalysed by sulfite reductase (NADPH) flavoprotein alpha-component: cysJ (BCO26_1400); sulfite reductase (NADPH) hemoprotein beta-component: BCO26_1401.

Further reactions:
- Hydrogen sulfide => L-Cysteine. O-Acetyl-L-serine + Hydrogen sulfide <=> L-Cysteine + Acetate (R00897, EC 2.5.1.47). Catalysed by cysteine synthase: BCO26_0061.

Other genes on the map:
- BCO26_2460: thiosulfate dehydrogenase (quinone) large subunit [K16937; EC 1.8.5.2]

Modules complete in this genome:
- Cysteine biosynthesis, serine => cysteine (M00021)
- Assimilatory sulfate reduction, sulfate => H2S (M00176)
